One subsystem of AGORA2 Mycobacterium abscessus 47J26, a genome-scale metabolic model of Mycobacterium abscessus 47J26, version 2.01: 9 reactions and 23 genes.
Reactions are grouped by the subsystem they have in other AGORA2 strains.

- Acetyl-CoA + Butanoyl-CoA <-> 3-Oxohexanoyl-CoA + CoA in the cytoplasm. acetyl-CoA C-acyltransferase (butanoyl-CoA) (r) (EC 2.3.1.16), encoded by MAB47J26_RS04950 or MAB47J26_RS05535 or MAB47J26_RS06300 or MAB47J26_RS03710 or MAB47J26_RS01085 or MAB47J26_RS13235 or MAB47J26_RS11775 or MAB47J26_RS21460 or MAB47J26_RS14525 or MAB47J26_RS02415 or MAB47J26_RS10890 or MAB47J26_RS21460 or MAB47J26_RS14525 or MAB47J26_RS23155 or MAB47J26_RS05535 or MAB47J26_RS03710 or MAB47J26_RS01085 or MAB47J26_RS13235.
- Acetyl-CoA + Hexanoyl-CoA (n-C6:0CoA) <-> 3-Oxooctanoyl-CoA + CoA in the cytoplasm. acetyl-CoA C-acyltransferase (hexanoyl-CoA) (r) (EC 2.3.1.16), encoded by MAB47J26_RS04950 or MAB47J26_RS05535 or MAB47J26_RS13235 or MAB47J26_RS01085 or MAB47J26_RS06300 or MAB47J26_RS03710 or MAB47J26_RS11775 or MAB47J26_RS21460 or MAB47J26_RS02415 or MAB47J26_RS14525.
- Acetyl-CoA + Octanoyl-CoA (n-C8:0CoA) <-> 3-Oxodecanoyl-CoA + CoA in the cytoplasm. acetyl-CoA C-acyltransferase (octanoyl-CoA) (r) (EC 2.3.1.16), encoded by MAB47J26_RS04950 or MAB47J26_RS06300 or MAB47J26_RS03710 or MAB47J26_RS13235 or MAB47J26_RS01085 or MAB47J26_RS05535 or MAB47J26_RS14525 or MAB47J26_RS02415 or MAB47J26_RS11775 or MAB47J26_RS21460.
- Acetyl-CoA + Decanoyl-CoA (n-C10:0CoA) <-> 3-Oxododecanoyl-CoA + CoA in the cytoplasm. acetyl-CoA C-acyltransferase (decanoyl-CoA) (r) (EC 2.3.1.16), encoded by MAB47J26_RS04950 or MAB47J26_RS01085 or MAB47J26_RS13235 or MAB47J26_RS03710 or MAB47J26_RS06300 or MAB47J26_RS05535 or MAB47J26_RS02415 or MAB47J26_RS14525 or MAB47J26_RS21460 or MAB47J26_RS11775.
- Acetyl-CoA + Dodecanoyl-CoA (n-C12:0CoA) <-> 3-Oxotetradecanoyl-CoA + CoA in the cytoplasm. acetyl-CoA C-acyltransferase (dodecanoyl-CoA) (r) (EC 2.3.1.16), encoded by MAB47J26_RS04950 or MAB47J26_RS11775 or MAB47J26_RS21460 or MAB47J26_RS14525 or MAB47J26_RS02415 or MAB47J26_RS05535 or MAB47J26_RS03710 or MAB47J26_RS06300 or MAB47J26_RS13235 or MAB47J26_RS01085.
- Acetyl-CoA + Tetradecanoyl-CoA (n-C14:0CoA) <-> 3-oxopalmitoyl-CoA(4-) + CoA in the cytoplasm. acetyl-CoA C-acyltransferase (tetradecanoyl-CoA) (r) (EC 2.3.1.16), encoded by MAB47J26_RS04950 or MAB47J26_RS03710 or MAB47J26_RS06300 or MAB47J26_RS01085 or MAB47J26_RS13235 or MAB47J26_RS05535 or MAB47J26_RS14525 or MAB47J26_RS02415 or MAB47J26_RS21460 or MAB47J26_RS11775.
- Acetyl-CoA + ATP + Bicarbonate -> ADP + H+ + Malonyl-CoA + phosphate in the cytoplasm. Acetyl Coenzyme A Carboxylase (EC 6.4.1.2), encoded by MAB47J26_RS21880.
- acyl carrier protein + Malonyl-CoA <-> CoA + Malonyl-[acyl-carrier protein] in the cytoplasm. Malonyl Coenzyme A-Acp Transacylase (EC 2.3.1.85), encoded by MAB47J26_RS10930 or MAB47J26_RS10085 or MAB47J26_RS10550 or MAB47J26_RS11705.
- acyl carrier protein + Acetyl-CoA <-> Acetyl-ACP + CoA in the cytoplasm. Acetyl Coenzyme A Acp Transacylase (EC 2.3.1.38), encoded by (MAB47J26_RS11715 or MAB47J26_RS10960 or MAB47J26_RS10950 or MAB47J26_RS04370) and (MAB47J26_RS15150 or MAB47J26_RS10315).

Subsystem: Fatty acid oxidation